B_longum_NCC2705 (cumbof/muODE): spermidine biosynthesis I
Organism: an organism or community that the file does not name
3 reactions and 1 gene.

1. S-Adenosylmethioninamine:putrescine 3-aminopropyltransferase (rxn01406_c0), EC 2.5.1.16
   Putrescine + S-Adenosylmethioninamine <-> H+ + 5-Methylthioadenosine + Spermidine  (cytosol)
   Genes: NC_004307_2_209
   KEGG R01920; MetaNetX MNXR95860

2. S-adenosylmethioninamine:spermidine 3-aminopropyltransferase (rxn02061_c0), EC 2.5.1.16
   S-Adenosylmethioninamine + Spermidine <-> H+ + 5-Methylthioadenosine + Spermine  (cytosol)
   Genes: NC_004307_2_209
   KEGG R02869; MetaNetX MNXR96042

3. S-adenosylmethioninamine:cadaverine 3-aminopropyltransferase (rxn12049_c0), EC 2.5.1.16
   S-Adenosylmethioninamine + Cadaverine <-> H+ + 5-Methylthioadenosine + Aminopropylcadaverine  (cytosol)
   Genes: NC_004307_2_209
   KEGG R08359; MetaNetX MNXR95867